Aminobenzoate degradation in Zea mays (part 3 of 3)
Subsystem of v1 (niazchebuet/mazie_CH), a genome-scale metabolic model of Zea mays. It holds 40 reactions and 32 genes.
The model file names no subsystems; reactions are grouped by the subsystem or pathway that their identifiers have in BiGG, VMH, KEGG or MetaCyc, so a group may be only a fragment of its pathway.

39. nitrobenzene 1,2-dioxygenase (R07706[p])
   Oxygen + Nitrobenzene → Nitrite + Catechol  ( Bundle sheath plastid)
   Genes: LOC100501810 or AC209987.4_FG002 or LOC100501810 or LOC103635008 or LOC100501810 or LOC100194166 or LOC100501810 or LOC103636404 or LOC100501810 or LOC100384722 or LOC100501810 or LOC100193331 or LOC100501810 or LOC100281654 or LOC100501810 or GRMZM2G058925 or LOC100501810 or LOC100280087 or LOC100501810 or LOC103638801 or LOC100501810 or LOC103632819 or LOC100501810 or GRMZM2G013357 or LOC100501810 or LOC100193602 or LOC100501810 or LOC100272666 or LOC100501810 or LOC100126887 or LOC100501810 or LOC100501739 or LOC100501810 or LOC100273063 or LOC100501810 or LOC100273463 or LOC100501810 or AC205536.3_FG003 or LOC100501810 or LOC100191305 or LOC100501810 or LOC103646156 or LOC100501810 or AC210173.4_FG005 or LOC100501810 or LOC100501810 or GRMZM2G012966 or AC209987.4_FG002 or LOC103635008 or AC209987.4_FG002 or LOC100194166 or AC209987.4_FG002 or LOC103636404 or AC209987.4_FG002 or LOC100384722 or AC209987.4_FG002 or LOC100193331 or AC209987.4_FG002 or LOC100281654 or AC209987.4_FG002 or GRMZM2G058925 or AC209987.4_FG002 or LOC100280087 or AC209987.4_FG002 or LOC103638801 or AC209987.4_FG002 or LOC103632819 or AC209987.4_FG002 or GRMZM2G013357 or AC209987.4_FG002 or LOC100193602 or AC209987.4_FG002 or LOC100272666 or AC209987.4_FG002 or LOC100126887 or AC209987.4_FG002 or LOC100501739 or AC209987.4_FG002 or LOC100273063 or AC209987.4_FG002 or LOC100273463 or AC209987.4_FG002 or AC205536.3_FG003 or AC209987.4_FG002 or LOC100191305 or AC209987.4_FG002 or LOC103646156 or AC209987.4_FG002 or AC210173.4_FG005 or AC209987.4_FG002 or AC209987.4_FG002 or GRMZM2G012966 or LOC103635008 or LOC100194166 or LOC103635008 or LOC103636404 or LOC103635008 or LOC100384722 or LOC103635008 or LOC100193331 or LOC103635008 or LOC100281654 or LOC103635008 or GRMZM2G058925 or LOC103635008 or LOC100280087 or LOC103635008 or LOC103638801 or LOC103635008 or LOC103632819 or LOC103635008 or GRMZM2G013357 or LOC103635008 or LOC100193602 or LOC103635008 or LOC100272666 or LOC103635008 or LOC100126887 or LOC103635008 or LOC100501739 or LOC103635008 or LOC100273063 or LOC103635008 or LOC100273463 or LOC103635008 or AC205536.3_FG003 or LOC103635008 or LOC100191305 or LOC103635008 or LOC103646156 or LOC103635008 or AC210173.4_FG005 or LOC103635008 or LOC103635008 or GRMZM2G012966 or LOC100194166 or LOC103636404 or LOC100194166 or LOC100384722 or LOC100194166 or LOC100193331 or LOC100194166 or LOC100281654 or LOC100194166 or GRMZM2G058925 or LOC100194166 or LOC100280087 or LOC100194166 or LOC103638801 or LOC100194166 or LOC103632819 or LOC100194166 or GRMZM2G013357 or LOC100194166 or LOC100193602 or LOC100194166 or LOC100272666 or LOC100194166 or LOC100126887 or LOC100194166 or LOC100501739 or LOC100194166 or LOC100273063 or LOC100194166 or LOC100273463 or LOC100194166 or AC205536.3_FG003 or LOC100194166 or LOC100191305 or LOC100194166 or LOC103646156 or LOC100194166 or AC210173.4_FG005 or LOC100194166 or LOC100194166 or GRMZM2G012966 or LOC103636404 or LOC100384722 or LOC103636404 or LOC100193331 or LOC103636404 or LOC100281654 or LOC103636404 or GRMZM2G058925 or LOC103636404 or LOC100280087 or LOC103636404 or LOC103638801 or LOC103636404 or LOC103632819 or LOC103636404 or GRMZM2G013357 or LOC103636404 or LOC100193602 or LOC103636404 or LOC100272666 or LOC103636404 or LOC100126887 or LOC103636404 or LOC100501739 or LOC103636404 or LOC100273063 or LOC103636404 or LOC100273463 or LOC103636404 or AC205536.3_FG003 or LOC103636404 or LOC100191305 or LOC103636404 or LOC103646156 or LOC103636404 or AC210173.4_FG005 or LOC103636404 or LOC103636404 or GRMZM2G012966 or LOC100384722 or LOC100193331 or LOC100384722 or LOC100281654 or LOC100384722 or GRMZM2G058925 or LOC100384722 or LOC100280087 or LOC100384722 or LOC103638801 or LOC100384722 or LOC103632819 or LOC100384722 or GRMZM2G013357 or LOC100384722 or LOC100193602 or LOC100384722 or LOC100272666 or LOC100384722 or LOC100126887 or LOC100384722 or LOC100501739 or LOC100384722 or LOC100273063 or LOC100384722 or LOC100273463 or LOC100384722 or AC205536.3_FG003 or LOC100384722 or LOC100191305 or LOC100384722 or LOC103646156 or LOC100384722 or AC210173.4_FG005 or LOC100384722 or LOC100384722 or GRMZM2G012966 or LOC100193331 or LOC100281654 or LOC100193331 or GRMZM2G058925 or LOC100193331 or LOC100280087 or LOC100193331 or LOC103638801 or LOC100193331 or LOC103632819 or LOC100193331 or GRMZM2G013357 or LOC100193331 or LOC100193602 or LOC100193331 or LOC100272666 or LOC100193331 or LOC100126887 or LOC100193331 or LOC100501739 or LOC100193331 or LOC100273063 or LOC100193331 or LOC100273463 or LOC100193331 or AC205536.3_FG003 or LOC100193331 or LOC100191305 or LOC100193331 or LOC103646156 or LOC100193331 or AC210173.4_FG005 or LOC100193331 or LOC100193331 or GRMZM2G012966 or LOC100281654 or GRMZM2G058925 or LOC100281654 or LOC100280087 or LOC100281654 or LOC103638801 or LOC100281654 or LOC103632819 or LOC100281654 or GRMZM2G013357 or LOC100281654 or LOC100193602 or LOC100281654 or LOC100272666 or LOC100281654 or LOC100126887 or LOC100281654 or LOC100501739 or LOC100281654 or LOC100273063 or LOC100281654 or LOC100273463 or LOC100281654 or AC205536.3_FG003 or LOC100281654 or LOC100191305 or LOC100281654 or LOC103646156 or LOC100281654 or AC210173.4_FG005 or LOC100281654 or LOC100281654 or GRMZM2G012966 or GRMZM2G058925 or LOC100280087 or GRMZM2G058925 or LOC103638801 or GRMZM2G058925 or LOC103632819 or GRMZM2G058925 or GRMZM2G013357 or GRMZM2G058925 or LOC100193602 or GRMZM2G058925 or LOC100272666 or GRMZM2G058925 or LOC100126887 or GRMZM2G058925 or LOC100501739 or GRMZM2G058925 or LOC100273063 or GRMZM2G058925 or LOC100273463 or GRMZM2G058925 or AC205536.3_FG003 or GRMZM2G058925 or LOC100191305 or GRMZM2G058925 or LOC103646156 or GRMZM2G058925 or AC210173.4_FG005 or GRMZM2G058925 or GRMZM2G058925 or GRMZM2G012966 or LOC100280087 or LOC103638801 or LOC100280087 or LOC103632819 or LOC100280087 or GRMZM2G013357 or LOC100280087 or LOC100193602 or LOC100280087 or LOC100272666 or LOC100280087 or LOC100126887 or LOC100280087 or LOC100501739 or LOC100280087 or LOC100273063 or LOC100280087 or LOC100273463 or LOC100280087 or AC205536.3_FG003 or LOC100280087 or LOC100191305 or LOC100280087 or LOC103646156 or LOC100280087 or AC210173.4_FG005 or LOC100280087 or LOC100280087 or GRMZM2G012966 or LOC103638801 or LOC103632819 or LOC103638801 or GRMZM2G013357 or LOC103638801 or LOC100193602 or LOC103638801 or LOC100272666 or LOC103638801 or LOC100126887 or LOC103638801 or LOC100501739 or LOC103638801 or LOC100273063 or LOC103638801 or LOC100273463 or LOC103638801 or AC205536.3_FG003 or LOC103638801 or LOC100191305 or LOC103638801 or LOC103646156 or LOC103638801 or AC210173.4_FG005 or LOC103638801 or LOC103638801 or GRMZM2G012966 or LOC103632819 or GRMZM2G013357 or LOC103632819 or LOC100193602 or LOC103632819 or LOC100272666 or LOC103632819 or LOC100126887 or LOC103632819 or LOC100501739 or LOC103632819 or LOC100273063 or LOC103632819 or LOC100273463 or LOC103632819 or AC205536.3_FG003 or LOC103632819 or LOC100191305 or LOC103632819 or LOC103646156 or LOC103632819 or AC210173.4_FG005 or LOC103632819 or LOC103632819 or GRMZM2G012966 or GRMZM2G013357 or LOC100193602 or GRMZM2G013357 or LOC100272666 or GRMZM2G013357 or LOC100126887 or GRMZM2G013357 or LOC100501739 or GRMZM2G013357 or LOC100273063 or GRMZM2G013357 or LOC100273463 or GRMZM2G013357 or AC205536.3_FG003 or GRMZM2G013357 or LOC100191305 or GRMZM2G013357 or LOC103646156 or GRMZM2G013357 or AC210173.4_FG005 or GRMZM2G013357 or GRMZM2G013357 or GRMZM2G012966 or LOC100193602 or LOC100272666 or LOC100193602 or LOC100126887 or LOC100193602 or LOC100501739 or LOC100193602 or LOC100273063 or LOC100193602 or LOC100273463 or LOC100193602 or AC205536.3_FG003 or LOC100193602 or LOC100191305 or LOC100193602 or LOC103646156 or LOC100193602 or AC210173.4_FG005 or LOC100193602 or LOC100193602 or GRMZM2G012966 or LOC100272666 or LOC100126887 or LOC100272666 or LOC100501739 or LOC100272666 or LOC100273063 or LOC100272666 or LOC100273463 or LOC100272666 or AC205536.3_FG003 or LOC100272666 or LOC100191305 or LOC100272666 or LOC103646156 or LOC100272666 or AC210173.4_FG005 or LOC100272666 or LOC100272666 or GRMZM2G012966 or LOC100126887 or LOC100501739 or LOC100126887 or LOC100273063 or LOC100126887 or LOC100273463 or LOC100126887 or AC205536.3_FG003 or LOC100126887 or LOC100191305 or LOC100126887 or LOC103646156 or LOC100126887 or AC210173.4_FG005 or LOC100126887 or LOC100126887 or GRMZM2G012966 or LOC100501739 or LOC100273063 or LOC100501739 or LOC100273463 or LOC100501739 or AC205536.3_FG003 or LOC100501739 or LOC100191305 or LOC100501739 or LOC103646156 or LOC100501739 or AC210173.4_FG005 or LOC100501739 or LOC100501739 or GRMZM2G012966 or LOC100273063 or LOC100273463 or LOC100273063 or AC205536.3_FG003 or LOC100273063 or LOC100191305 or LOC100273063 or LOC103646156 or LOC100273063 or AC210173.4_FG005 or LOC100273063 or LOC100273063 or GRMZM2G012966 or LOC100273463 or AC205536.3_FG003 or LOC100273463 or LOC100191305 or LOC100273463 or LOC103646156 or LOC100273463 or AC210173.4_FG005 or LOC100273463 or LOC100273463 or GRMZM2G012966 or AC205536.3_FG003 or LOC100191305 or AC205536.3_FG003 or LOC103646156 or AC205536.3_FG003 or AC210173.4_FG005 or AC205536.3_FG003 or AC205536.3_FG003 or GRMZM2G012966 or LOC100191305 or LOC103646156 or LOC100191305 or AC210173.4_FG005 or LOC100191305 or LOC100191305 or GRMZM2G012966 or LOC103646156 or AC210173.4_FG005 or LOC103646156 or LOC103646156 or GRMZM2G012966 or AC210173.4_FG005 or AC210173.4_FG005 or GRMZM2G012966 or GRMZM2G012966

40. nitrobenzene 1,2-dioxygenase (R07706[q])
   Oxygen + Nitrobenzene → Nitrite + Catechol  ( Mesophyll plastid)
   Genes: LOC100501810 or AC209987.4_FG002 or LOC100501810 or LOC103635008 or LOC100501810 or LOC100194166 or LOC100501810 or LOC103636404 or LOC100501810 or LOC100384722 or LOC100501810 or LOC100193331 or LOC100501810 or LOC100281654 or LOC100501810 or GRMZM2G058925 or LOC100501810 or LOC100280087 or LOC100501810 or LOC103638801 or LOC100501810 or LOC103632819 or LOC100501810 or GRMZM2G013357 or LOC100501810 or LOC100193602 or LOC100501810 or LOC100272666 or LOC100501810 or LOC100126887 or LOC100501810 or LOC100501739 or LOC100501810 or LOC100273063 or LOC100501810 or LOC100273463 or LOC100501810 or AC205536.3_FG003 or LOC100501810 or LOC100191305 or LOC100501810 or LOC103646156 or LOC100501810 or AC210173.4_FG005 or LOC100501810 or LOC100501810 or GRMZM2G012966 or AC209987.4_FG002 or LOC103635008 or AC209987.4_FG002 or LOC100194166 or AC209987.4_FG002 or LOC103636404 or AC209987.4_FG002 or LOC100384722 or AC209987.4_FG002 or LOC100193331 or AC209987.4_FG002 or LOC100281654 or AC209987.4_FG002 or GRMZM2G058925 or AC209987.4_FG002 or LOC100280087 or AC209987.4_FG002 or LOC103638801 or AC209987.4_FG002 or LOC103632819 or AC209987.4_FG002 or GRMZM2G013357 or AC209987.4_FG002 or LOC100193602 or AC209987.4_FG002 or LOC100272666 or AC209987.4_FG002 or LOC100126887 or AC209987.4_FG002 or LOC100501739 or AC209987.4_FG002 or LOC100273063 or AC209987.4_FG002 or LOC100273463 or AC209987.4_FG002 or AC205536.3_FG003 or AC209987.4_FG002 or LOC100191305 or AC209987.4_FG002 or LOC103646156 or AC209987.4_FG002 or AC210173.4_FG005 or AC209987.4_FG002 or AC209987.4_FG002 or GRMZM2G012966 or LOC103635008 or LOC100194166 or LOC103635008 or LOC103636404 or LOC103635008 or LOC100384722 or LOC103635008 or LOC100193331 or LOC103635008 or LOC100281654 or LOC103635008 or GRMZM2G058925 or LOC103635008 or LOC100280087 or LOC103635008 or LOC103638801 or LOC103635008 or LOC103632819 or LOC103635008 or GRMZM2G013357 or LOC103635008 or LOC100193602 or LOC103635008 or LOC100272666 or LOC103635008 or LOC100126887 or LOC103635008 or LOC100501739 or LOC103635008 or LOC100273063 or LOC103635008 or LOC100273463 or LOC103635008 or AC205536.3_FG003 or LOC103635008 or LOC100191305 or LOC103635008 or LOC103646156 or LOC103635008 or AC210173.4_FG005 or LOC103635008 or LOC103635008 or GRMZM2G012966 or LOC100194166 or LOC103636404 or LOC100194166 or LOC100384722 or LOC100194166 or LOC100193331 or LOC100194166 or LOC100281654 or LOC100194166 or GRMZM2G058925 or LOC100194166 or LOC100280087 or LOC100194166 or LOC103638801 or LOC100194166 or LOC103632819 or LOC100194166 or GRMZM2G013357 or LOC100194166 or LOC100193602 or LOC100194166 or LOC100272666 or LOC100194166 or LOC100126887 or LOC100194166 or LOC100501739 or LOC100194166 or LOC100273063 or LOC100194166 or LOC100273463 or LOC100194166 or AC205536.3_FG003 or LOC100194166 or LOC100191305 or LOC100194166 or LOC103646156 or LOC100194166 or AC210173.4_FG005 or LOC100194166 or LOC100194166 or GRMZM2G012966 or LOC103636404 or LOC100384722 or LOC103636404 or LOC100193331 or LOC103636404 or LOC100281654 or LOC103636404 or GRMZM2G058925 or LOC103636404 or LOC100280087 or LOC103636404 or LOC103638801 or LOC103636404 or LOC103632819 or LOC103636404 or GRMZM2G013357 or LOC103636404 or LOC100193602 or LOC103636404 or LOC100272666 or LOC103636404 or LOC100126887 or LOC103636404 or LOC100501739 or LOC103636404 or LOC100273063 or LOC103636404 or LOC100273463 or LOC103636404 or AC205536.3_FG003 or LOC103636404 or LOC100191305 or LOC103636404 or LOC103646156 or LOC103636404 or AC210173.4_FG005 or LOC103636404 or LOC103636404 or GRMZM2G012966 or LOC100384722 or LOC100193331 or LOC100384722 or LOC100281654 or LOC100384722 or GRMZM2G058925 or LOC100384722 or LOC100280087 or LOC100384722 or LOC103638801 or LOC100384722 or LOC103632819 or LOC100384722 or GRMZM2G013357 or LOC100384722 or LOC100193602 or LOC100384722 or LOC100272666 or LOC100384722 or LOC100126887 or LOC100384722 or LOC100501739 or LOC100384722 or LOC100273063 or LOC100384722 or LOC100273463 or LOC100384722 or AC205536.3_FG003 or LOC100384722 or LOC100191305 or LOC100384722 or LOC103646156 or LOC100384722 or AC210173.4_FG005 or LOC100384722 or LOC100384722 or GRMZM2G012966 or LOC100193331 or LOC100281654 or LOC100193331 or GRMZM2G058925 or LOC100193331 or LOC100280087 or LOC100193331 or LOC103638801 or LOC100193331 or LOC103632819 or LOC100193331 or GRMZM2G013357 or LOC100193331 or LOC100193602 or LOC100193331 or LOC100272666 or LOC100193331 or LOC100126887 or LOC100193331 or LOC100501739 or LOC100193331 or LOC100273063 or LOC100193331 or LOC100273463 or LOC100193331 or AC205536.3_FG003 or LOC100193331 or LOC100191305 or LOC100193331 or LOC103646156 or LOC100193331 or AC210173.4_FG005 or LOC100193331 or LOC100193331 or GRMZM2G012966 or LOC100281654 or GRMZM2G058925 or LOC100281654 or LOC100280087 or LOC100281654 or LOC103638801 or LOC100281654 or LOC103632819 or LOC100281654 or GRMZM2G013357 or LOC100281654 or LOC100193602 or LOC100281654 or LOC100272666 or LOC100281654 or LOC100126887 or LOC100281654 or LOC100501739 or LOC100281654 or LOC100273063 or LOC100281654 or LOC100273463 or LOC100281654 or AC205536.3_FG003 or LOC100281654 or LOC100191305 or LOC100281654 or LOC103646156 or LOC100281654 or AC210173.4_FG005 or LOC100281654 or LOC100281654 or GRMZM2G012966 or GRMZM2G058925 or LOC100280087 or GRMZM2G058925 or LOC103638801 or GRMZM2G058925 or LOC103632819 or GRMZM2G058925 or GRMZM2G013357 or GRMZM2G058925 or LOC100193602 or GRMZM2G058925 or LOC100272666 or GRMZM2G058925 or LOC100126887 or GRMZM2G058925 or LOC100501739 or GRMZM2G058925 or LOC100273063 or GRMZM2G058925 or LOC100273463 or GRMZM2G058925 or AC205536.3_FG003 or GRMZM2G058925 or LOC100191305 or GRMZM2G058925 or LOC103646156 or GRMZM2G058925 or AC210173.4_FG005 or GRMZM2G058925 or GRMZM2G058925 or GRMZM2G012966 or LOC100280087 or LOC103638801 or LOC100280087 or LOC103632819 or LOC100280087 or GRMZM2G013357 or LOC100280087 or LOC100193602 or LOC100280087 or LOC100272666 or LOC100280087 or LOC100126887 or LOC100280087 or LOC100501739 or LOC100280087 or LOC100273063 or LOC100280087 or LOC100273463 or LOC100280087 or AC205536.3_FG003 or LOC100280087 or LOC100191305 or LOC100280087 or LOC103646156 or LOC100280087 or AC210173.4_FG005 or LOC100280087 or LOC100280087 or GRMZM2G012966 or LOC103638801 or LOC103632819 or LOC103638801 or GRMZM2G013357 or LOC103638801 or LOC100193602 or LOC103638801 or LOC100272666 or LOC103638801 or LOC100126887 or LOC103638801 or LOC100501739 or LOC103638801 or LOC100273063 or LOC103638801 or LOC100273463 or LOC103638801 or AC205536.3_FG003 or LOC103638801 or LOC100191305 or LOC103638801 or LOC103646156 or LOC103638801 or AC210173.4_FG005 or LOC103638801 or LOC103638801 or GRMZM2G012966 or LOC103632819 or GRMZM2G013357 or LOC103632819 or LOC100193602 or LOC103632819 or LOC100272666 or LOC103632819 or LOC100126887 or LOC103632819 or LOC100501739 or LOC103632819 or LOC100273063 or LOC103632819 or LOC100273463 or LOC103632819 or AC205536.3_FG003 or LOC103632819 or LOC100191305 or LOC103632819 or LOC103646156 or LOC103632819 or AC210173.4_FG005 or LOC103632819 or LOC103632819 or GRMZM2G012966 or GRMZM2G013357 or LOC100193602 or GRMZM2G013357 or LOC100272666 or GRMZM2G013357 or LOC100126887 or GRMZM2G013357 or LOC100501739 or GRMZM2G013357 or LOC100273063 or GRMZM2G013357 or LOC100273463 or GRMZM2G013357 or AC205536.3_FG003 or GRMZM2G013357 or LOC100191305 or GRMZM2G013357 or LOC103646156 or GRMZM2G013357 or AC210173.4_FG005 or GRMZM2G013357 or GRMZM2G013357 or GRMZM2G012966 or LOC100193602 or LOC100272666 or LOC100193602 or LOC100126887 or LOC100193602 or LOC100501739 or LOC100193602 or LOC100273063 or LOC100193602 or LOC100273463 or LOC100193602 or AC205536.3_FG003 or LOC100193602 or LOC100191305 or LOC100193602 or LOC103646156 or LOC100193602 or AC210173.4_FG005 or LOC100193602 or LOC100193602 or GRMZM2G012966 or LOC100272666 or LOC100126887 or LOC100272666 or LOC100501739 or LOC100272666 or LOC100273063 or LOC100272666 or LOC100273463 or LOC100272666 or AC205536.3_FG003 or LOC100272666 or LOC100191305 or LOC100272666 or LOC103646156 or LOC100272666 or AC210173.4_FG005 or LOC100272666 or LOC100272666 or GRMZM2G012966 or LOC100126887 or LOC100501739 or LOC100126887 or LOC100273063 or LOC100126887 or LOC100273463 or LOC100126887 or AC205536.3_FG003 or LOC100126887 or LOC100191305 or LOC100126887 or LOC103646156 or LOC100126887 or AC210173.4_FG005 or LOC100126887 or LOC100126887 or GRMZM2G012966 or LOC100501739 or LOC100273063 or LOC100501739 or LOC100273463 or LOC100501739 or AC205536.3_FG003 or LOC100501739 or LOC100191305 or LOC100501739 or LOC103646156 or LOC100501739 or AC210173.4_FG005 or LOC100501739 or LOC100501739 or GRMZM2G012966 or LOC100273063 or LOC100273463 or LOC100273063 or AC205536.3_FG003 or LOC100273063 or LOC100191305 or LOC100273063 or LOC103646156 or LOC100273063 or AC210173.4_FG005 or LOC100273063 or LOC100273063 or GRMZM2G012966 or LOC100273463 or AC205536.3_FG003 or LOC100273463 or LOC100191305 or LOC100273463 or LOC103646156 or LOC100273463 or AC210173.4_FG005 or LOC100273463 or LOC100273463 or GRMZM2G012966 or AC205536.3_FG003 or LOC100191305 or AC205536.3_FG003 or LOC103646156 or AC205536.3_FG003 or AC210173.4_FG005 or AC205536.3_FG003 or AC205536.3_FG003 or GRMZM2G012966 or LOC100191305 or LOC103646156 or LOC100191305 or AC210173.4_FG005 or LOC100191305 or LOC100191305 or GRMZM2G012966 or LOC103646156 or AC210173.4_FG005 or LOC103646156 or LOC103646156 or GRMZM2G012966 or AC210173.4_FG005 or AC210173.4_FG005 or GRMZM2G012966 or GRMZM2G012966